Transport, Membrane in an organism or community that the file does not name (part 1 of 2)
Subsystem of target_model_Cluster16_nrps (kaist-sbml/gem), a genome-scale metabolic model of an organism or community that the file does not name. It holds 158 reactions and 270 genes.

1. 1,4-alpha-D-glucan transport via ABC system
   H2O [cytoplasm] + 1,4-alpha-D-glucan [extracellular] + ATP [cytoplasm] -> 1,4-alpha-D-glucan [cytoplasm] + H+ [cytoplasm] + Phosphate [cytoplasm] + ADP [cytoplasm]
   Genes: XNR_RS19270 and XNR_RS27815 and XNR_RS23010 and XNR_RS07800 and XNR_RS03830 and XNR_RS27810 and XNR_RS23005 and XNR_RS19280 and XNR_RS23000 and XNR_RS05360 and XNR_RS17050 and XNR_RS28810 and XNR_RS12665 and XNR_RS19240 and XNR_RS07650 and XNR_RS08395 and XNR_RS08950 and XNR_RS01170 and XNR_RS05920 and XNR_RS25830 and XNR_RS09220 and XNR_RS03540 and XNR_RS05840 and XNR_RS09900 and XNR_RS00805 and XNR_RS19965 and XNR_RS08420 and XNR_RS15355 and XNR_RS08600

2. 5-Dehydro-D-gluconate transport via proton symport, reversible
   5-Dehydro-D-gluconate [extracellular] + H+ [extracellular] <-> H+ [cytoplasm] + 5-Dehydro-D-gluconate [cytoplasm]
   Genes: XNR_RS25500 or XNR_RS28700

3. 5-Methylthio-D-ribose transport via proton symport
   H+ [cytoplasm] + 5-Methylthio-D-ribose [cytoplasm] -> H+ [extracellular] + 5-Methylthio-D-ribose [extracellular]

4. D-arabinitol transport via ABC system
   D-Arabinitol [extracellular] + H2O [cytoplasm] + ATP [cytoplasm] -> H+ [cytoplasm] + D-Arabinitol [cytoplasm] + ADP [cytoplasm] + Phosphate [cytoplasm]
   Genes: XNR_RS04800 and XNR_RS04805 and XNR_RS04810 and XNR_RS05360 and XNR_RS17050 and XNR_RS28810 and XNR_RS12665 and XNR_RS19240 and XNR_RS07650 and XNR_RS08395 and XNR_RS08950 and XNR_RS01170 and XNR_RS05920 and XNR_RS25830 and XNR_RS09220 and XNR_RS03540 and XNR_RS05840 and XNR_RS09900 and XNR_RS00805 and XNR_RS19965 and XNR_RS08420 and XNR_RS15355 and XNR_RS08600

5. 4-aminobutyrate transport in via proton symport
   4-Aminobutanoate [extracellular] + H+ [extracellular] -> H+ [cytoplasm] + 4-Aminobutanoate [cytoplasm]
   Genes: XNR_RS21365 or XNR_RS21355 or XNR_RS08865 or XNR_RS21350

6. acetaldehyde reversible transport
   Acetaldehyde [extracellular] <-> Acetaldehyde [cytoplasm]
   Genes: none (spontaneous)

7. N-Acetyl-D-glucosamine transport via PEP:Pyr PTS
   N-Acetyl-D-glucosamine [extracellular] + Phosphoenolpyruvate [cytoplasm] -> N-Acetyl-D-glucosamine 6-phosphate [cytoplasm] + Pyruvate [cytoplasm]
   Genes: XNR_RS00150 and XNR_RS27025 and XNR_RS08830 and XNR_RS08835 and XNR_RS08835 and XNR_RS05065

8. pyruvate reversible transport via proton symport
   H+ [extracellular] + Pyruvate [extracellular] <-> Pyruvate [cytoplasm] + H+ [cytoplasm]

9. O-Acetyl-L-serine transport via facilitated transport
   O-Acetyl-L-serine [cytoplasm] <-> O-Acetyl-L-serine [extracellular]
   Genes: SCO2756

10. Na+/Acetate symport
   Sodium [extracellular] + Acetate [extracellular] -> Acetate [cytoplasm] + Sodium [cytoplasm]
   Genes: XNR_RS24755 or XNR_RS05135 or XNR_RS28005

11. actinorhodin transport via facilitated transport
   Actinorhodin [cytoplasm] + 2 NAD+ [cytoplasm] -> gamma-actinorhodin [extracellular] + 2 NADH [cytoplasm]
   Genes: XNR_RS15445 and XNR_RS04195 and XNR_RS14350 and XNR_RS27705 and XNR_RS22665 and XNR_RS01045 and XNR_RS03350 and XNR_RS17090 and XNR_RS15870 and XNR_RS10655 and XNR_RS22950 and XNR_RS20185 and XNR_RS26175 and XNR_RS17075 and XNR_RS26135 and XNR_RS03400

12. adenine transport via proton symport (reversible)
   Adenine [extracellular] + H+ [extracellular] <-> H+ [cytoplasm] + Adenine [cytoplasm]
   Genes: XNR_RS04755 or XNR_RS03110 or XNR_RS00510 or XNR_RS03230 or XNR_RS11495

13. adenosine transport in via proton symport, reversible
   Adenosine [extracellular] + H+ [extracellular] <-> Adenosine [cytoplasm] + H+ [cytoplasm]

14. 2-oxoglutarate reversible transport via symport
   2-Oxoglutarate [extracellular] + H+ [extracellular] <-> 2-Oxoglutarate [cytoplasm] + H+ [cytoplasm]
   Genes: XNR_RS08805 or XNR_RS06780 or XNR_RS06445 or XNR_RS00250 or XNR_RS15770 or XNR_RS01055

15. L-alanine transport via ABC system
   L-Alanine [extracellular] + H2O [cytoplasm] + ATP [cytoplasm] -> ADP [cytoplasm] + H+ [cytoplasm] + Phosphate [cytoplasm] + L-Alanine [cytoplasm]
   Genes: (SCO0706 and SCO0707 and SCO0708 and XNR_RS08335 and XNR_RS29120 and XNR_RS24130 and XNR_RS04785 and XNR_RS19685 and XNR_RS24125 and XNR_RS29115 and XNR_RS24125 and XNR_RS04790) or (XNR_RS24145 and XNR_RS24140 and XNR_RS24135 and XNR_RS05360 and XNR_RS08335 and XNR_RS26215 and XNR_RS24130 and XNR_RS04785 and XNR_RS07650 and XNR_RS03815 and XNR_RS11220 and XNR_RS02475 and XNR_RS24125 and XNR_RS08600 and XNR_RS24130 and XNR_RS29115 and XNR_RS24125 and XNR_RS04790) or (XNR_RS29120 and XNR_RS26215 and XNR_RS24130 and XNR_RS04785 and XNR_RS03815 and XNR_RS02475 and XNR_RS24125 and XNR_RS29115 and XNR_RS24125 and XNR_RS04790 and SCO7183 and SCO7184 and SCO7185)

16. L-alanine reversible transport via proton symport
   H+ [extracellular] + L-Alanine [extracellular] <-> H+ [cytoplasm] + L-Alanine [cytoplasm]
   Genes: XNR_RS21365 or XNR_RS21355 or XNR_RS08865 or XNR_RS21350

17. D-alanyl-D-alanine (DalaDala) transport via ABC system
   H2O [cytoplasm] + D-Alanyl-D-alanine [extracellular] + ATP [cytoplasm] -> D-Alanyl-D-alanine [cytoplasm] + H+ [cytoplasm] + ADP [cytoplasm] + Phosphate [cytoplasm]
   Genes: (XNR_RS08455 and XNR_RS08430 and XNR_RS08405 and SCO5113 and XNR_RS08435 and XNR_RS06700 and XNR_RS05745 and XNR_RS08410 and XNR_RS28740 and XNR_RS05730 and XNR_RS05735 and XNR_RS26215 and XNR_RS28755 and XNR_RS07650 and XNR_RS08395 and XNR_RS08400 and XNR_RS28750 and XNR_RS04235 and XNR_RS25830 and XNR_RS06685 and XNR_RS08420 and XNR_RS08425 and XNR_RS28860 and XNR_RS06690 and XNR_RS05640 and XNR_RS05645 and XNR_RS08600) or (XNR_RS08440 and XNR_RS08415 and XNR_RS28850 and XNR_RS08435 and XNR_RS06700 and XNR_RS05745 and XNR_RS08410 and XNR_RS05630 and XNR_RS28740 and XNR_RS08430 and XNR_RS06695 and XNR_RS08405 and XNR_RS05730 and XNR_RS05735 and XNR_RS28755 and XNR_RS08395 and XNR_RS08400 and XNR_RS28750 and XNR_RS04235 and XNR_RS25830 and XNR_RS06685 and XNR_RS08420 and XNR_RS08425 and XNR_RS28860 and XNR_RS06690 and XNR_RS05640 and XNR_RS05645 and XNR_RS08600 and XNR_RS17050 and XNR_RS28810 and XNR_RS05730 and XNR_RS05735 and XNR_RS26215 and XNR_RS12665 and XNR_RS19240 and XNR_RS28755 and XNR_RS07650 and XNR_RS08395 and XNR_RS08400 and XNR_RS28750 and XNR_RS08950 and XNR_RS04235 and XNR_RS25830 and XNR_RS06685 and XNR_RS05840 and XNR_RS08420 and XNR_RS08425 and XNR_RS06690 and XNR_RS05640 and XNR_RS05645 and XNR_RS08600) or (XNR_RS17050 and XNR_RS05730 and XNR_RS05735 and XNR_RS26215 and XNR_RS19240 and XNR_RS28755 and XNR_RS07650 and XNR_RS08395 and XNR_RS08400 and XNR_RS28750 and XNR_RS05920 and XNR_RS04235 and XNR_RS25830 and XNR_RS06685 and XNR_RS05840 and XNR_RS08420 and XNR_RS08425 and XNR_RS28860 and XNR_RS06690 and XNR_RS05640 and XNR_RS05645 and XNR_RS05730 and XNR_RS05735 and XNR_RS28755 and XNR_RS08395 and XNR_RS08400 and XNR_RS28750 and XNR_RS04235 and XNR_RS06685 and XNR_RS08420 and XNR_RS08425 and XNR_RS28860 and XNR_RS06690 and XNR_RS05640 and XNR_RS05645 and XNR_RS08430 and XNR_RS05635 and XNR_RS28855 and XNR_RS05625)

18. L-alanine transport in via sodium symport
   Sodium [extracellular] + L-Alanine [extracellular] -> L-Alanine [cytoplasm] + Sodium [cytoplasm]
   Genes: XNR_RS01980

19. allantoin transport in via proton symport
   H+ [extracellular] + Allantoin [extracellular] <-> H+ [cytoplasm] + Allantoin [cytoplasm]
   Genes: SCO6417 or SCO7500

20. L-arabinose transport via ABC system, EC 3.6.3.17
   H2O [cytoplasm] + ATP [cytoplasm] + L-Arabinose [extracellular] -> ADP [cytoplasm] + H+ [cytoplasm] + L-Arabinose [cytoplasm] + Phosphate [cytoplasm]
   Genes: XNR_RS01945 and XNR_RS08335 and XNR_RS16450 and XNR_RS07650 and XNR_RS03815 and XNR_RS04455 and XNR_RS19685 and XNR_RS02725 and XNR_RS01840 and XNR_RS01940 and XNR_RS08330 and XNR_RS01835 and XNR_RS08325 and XNR_RS01935

21. L-asparagine reversible transport via proton symport
   L-Asparagine [extracellular] + H+ [extracellular] <-> H+ [cytoplasm] + L-Asparagine [cytoplasm]
   Genes: XNR_RS21365 or XNR_RS21355 or XNR_RS08865 or XNR_RS21350

22. arsenite efflux via ATP hydrolysis
   H2O [cytoplasm] + arsenite [cytoplasm] + ATP [cytoplasm] -> arsenite [extracellular] + H+ [cytoplasm] + Phosphate [cytoplasm] + ADP [cytoplasm]
   Genes: XNR_RS16905 or XNR_RS13550

23. L-aspartate transport via ABC system, EC 3.6.3.21
   H2O [cytoplasm] + L-Aspartate [extracellular] + ATP [cytoplasm] -> H+ [cytoplasm] + Phosphate [cytoplasm] + L-Aspartate [cytoplasm] + ADP [cytoplasm]
   Genes: XNR_RS05375 and XNR_RS02460 and XNR_RS05370 and XNR_RS02465 and XNR_RS20475 and XNR_RS05365 and XNR_RS02470 and XNR_RS05360 and XNR_RS17050 and XNR_RS10070 and XNR_RS21140 and XNR_RS28810 and XNR_RS12260 and XNR_RS25170 and XNR_RS26215 and XNR_RS19240 and XNR_RS24130 and XNR_RS07650 and XNR_RS03815 and XNR_RS08950 and XNR_RS19685 and XNR_RS05920 and XNR_RS12035 and XNR_RS25830 and XNR_RS20410 and XNR_RS04845 and XNR_RS06685 and XNR_RS09220 and XNR_RS05840 and XNR_RS09900 and XNR_RS04955 and XNR_RS19965 and XNR_RS01840 and XNR_RS02475 and XNR_RS16110 and XNR_RS08600

24. L-aspartate transport in via proton symport
   L-Aspartate [extracellular] + H+ [extracellular] -> H+ [cytoplasm] + L-Aspartate [cytoplasm]
   Genes: XNR_RS02345 or XNR_RS17705 or XNR_RS06955

25. Aspartate transport via proton symport (2 H)
   L-Aspartate [extracellular] + 2 H+ [extracellular] -> 2 H+ [cytoplasm] + L-Aspartate [cytoplasm]
   Genes: XNR_RS02345 or XNR_RS17705 or XNR_RS06955

26. beta-alanine transport in via proton symport
   beta-Alanine [extracellular] + H+ [extracellular] -> H+ [cytoplasm] + beta-Alanine [cytoplasm]
   Genes: XNR_RS21365 or XNR_RS21355 or XNR_RS08865 or XNR_RS21350

27. (R)-3-Hydroxybutanoate transport via proton symport
   (R)-3-Hydroxybutanoate [extracellular] + H+ [extracellular] <-> (R)-3-Hydroxybutanoate [cytoplasm] + H+ [cytoplasm]

28. Biotin transport via proton symport
   Biotin [extracellular] + H+ [extracellular] -> Biotin [cytoplasm] + H+ [cytoplasm]

29. Cobinamide transport via ABC system (uptake)
   Cobinamide [extracellular] + H2O [cytoplasm] + ATP [cytoplasm] -> Cobinamide [cytoplasm] + H+ [cytoplasm] + Phosphate [cytoplasm] + ADP [cytoplasm]

30. Cob(1)alamin transport via ABC system, EC 3.6.3.33
   Cob(I)alamin [extracellular] + H2O [cytoplasm] + ATP [cytoplasm] -> H+ [cytoplasm] + Phosphate [cytoplasm] + ADP [cytoplasm] + Cob(I)alamin [cytoplasm]

31. calcium-dependent antibiotics 2b transport via ABC system
   calcium-dependent antibiotics 2b [cytoplasm] + H2O [cytoplasm] + ATP [cytoplasm] -> calcium-dependent antibiotics 2b [extracellular] + H+ [cytoplasm] + Phosphate [cytoplasm] + ADP [cytoplasm]
   Genes: (SCO3223 and XNR_RS14510 and XNR_RS07150 and XNR_RS11220 and XNR_RS12195 and XNR_RS21000 and XNR_RS17135 and XNR_RS07160) or XNR_RS00830 or XNR_RS22155 or XNR_RS02560 or XNR_RS28645 or XNR_RS28640 or XNR_RS20920 or XNR_RS06875 or XNR_RS06870 or XNR_RS27915 or XNR_RS00855 or XNR_RS14555 or XNR_RS01725 or XNR_RS01720 or XNR_RS22160

32. cellobiose transport via ABC system
   Cellobiose [extracellular] + H2O [cytoplasm] + ATP [cytoplasm] -> Cellobiose [cytoplasm] + H+ [cytoplasm] + Phosphate [cytoplasm] + ADP [cytoplasm]
   Genes: (XNR_RS20655 and XNR_RS09800 and XNR_RS19275 and XNR_RS20650 and XNR_RS09795 and XNR_RS19270 and XNR_RS05110 and XNR_RS09790 and XNR_RS20645 and XNR_RS03830 and XNR_RS05360 and XNR_RS17050 and XNR_RS28810 and XNR_RS12665 and XNR_RS19240 and XNR_RS07650 and XNR_RS08395 and XNR_RS08950 and XNR_RS01170 and XNR_RS05920 and XNR_RS25830 and XNR_RS09220 and XNR_RS03540 and XNR_RS05840 and XNR_RS09900 and XNR_RS00805 and XNR_RS19965 and XNR_RS08420 and XNR_RS15355 and XNR_RS08600) or (XNR_RS05360 and XNR_RS17050 and XNR_RS28810 and XNR_RS12665 and XNR_RS19240 and XNR_RS07650 and XNR_RS08395 and XNR_RS08950 and XNR_RS01170 and XNR_RS05920 and XNR_RS25830 and XNR_RS09220 and XNR_RS03540 and XNR_RS05840 and XNR_RS09900 and XNR_RS00805 and XNR_RS19965 and XNR_RS08420 and XNR_RS15355 and XNR_RS08600 and XNR_RS20655 and XNR_RS09800 and XNR_RS19275 and XNR_RS20650 and XNR_RS09795 and XNR_RS23005 and XNR_RS19270 and XNR_RS05110 and XNR_RS09790 and XNR_RS09270 and XNR_RS09110 and XNR_RS20645 and XNR_RS07800 and XNR_RS03830)

33. choline transport via ABC system
   H2O [cytoplasm] + Choline [extracellular] + ATP [cytoplasm] -> Choline [cytoplasm] + H+ [cytoplasm] + Phosphate [cytoplasm] + ADP [cytoplasm]
   Genes: (XNR_RS08945 and XNR_RS05360 and XNR_RS22595 and XNR_RS17050 and XNR_RS28810 and XNR_RS12260 and XNR_RS26215 and XNR_RS12665 and XNR_RS19240 and XNR_RS07650 and XNR_RS08395 and XNR_RS08950 and XNR_RS01170 and XNR_RS05920 and XNR_RS25830 and XNR_RS04845 and XNR_RS09220 and XNR_RS03540 and XNR_RS05840 and XNR_RS04630 and XNR_RS02475 and XNR_RS16110 and XNR_RS08600 and XNR_RS08955 and XNR_RS08960) or (XNR_RS05360 and XNR_RS17050 and XNR_RS28810 and XNR_RS12260 and XNR_RS25170 and XNR_RS26215 and XNR_RS12665 and XNR_RS19240 and XNR_RS07650 and XNR_RS08395 and XNR_RS08950 and XNR_RS01170 and XNR_RS05920 and XNR_RS25830 and XNR_RS06685 and XNR_RS05840 and XNR_RS11590 and XNR_RS02475 and XNR_RS16110 and XNR_RS08600 and XNR_RS17055 and XNR_RS28795 and XNR_RS17060 and XNR_RS28800 and SCO6065)

34. choline transport via proton symport
   H+ [extracellular] + Choline [extracellular] -> Choline [cytoplasm] + H+ [cytoplasm]
   Genes: XNR_RS18985 or XNR_RS01455

35. chitobiose transport via ABC system
   H2O [cytoplasm] + N,N'-diacetylchitobiose [extracellular] + ATP [cytoplasm] -> N,N'-diacetylchitobiose [cytoplasm] + H+ [cytoplasm] + Phosphate [cytoplasm] + ADP [cytoplasm]
   Genes: (XNR_RS05360 and XNR_RS17050 and XNR_RS28810 and XNR_RS12665 and XNR_RS19240 and XNR_RS07650 and XNR_RS08395 and XNR_RS08950 and XNR_RS01170 and XNR_RS05920 and XNR_RS25830 and XNR_RS09220 and XNR_RS03540 and XNR_RS05840 and XNR_RS09900 and XNR_RS00805 and XNR_RS19965 and XNR_RS08420 and XNR_RS15355 and XNR_RS08600 and XNR_RS28110 and XNR_RS07810 and XNR_RS09115 and XNR_RS07805 and XNR_RS19270 and XNR_RS27815 and XNR_RS23010 and XNR_RS09110 and XNR_RS07800 and XNR_RS03830) or (XNR_RS05360 and XNR_RS17050 and XNR_RS28810 and XNR_RS12665 and XNR_RS19240 and XNR_RS07650 and XNR_RS08395 and XNR_RS08950 and XNR_RS01170 and XNR_RS05920 and XNR_RS25830 and XNR_RS09220 and XNR_RS03540 and XNR_RS05840 and XNR_RS09900 and XNR_RS00805 and XNR_RS19965 and XNR_RS08420 and XNR_RS15355 and XNR_RS08600 and XNR_RS03840 and XNR_RS19275 and XNR_RS03835 and XNR_RS19270 and XNR_RS27815 and XNR_RS23010 and XNR_RS09270 and XNR_RS09110 and XNR_RS00775 and XNR_RS07800 and XNR_RS03830)

36. CO2 transporter via diffusion
   CO2 [extracellular] <-> CO2 [cytoplasm]
   Genes: none (spontaneous)

37. cytosine transport in via proton symport
   H+ [extracellular] + Cytosine [extracellular] -> Cytosine [cytoplasm] + H+ [cytoplasm]
   Genes: SCO0572

38. cytosine transport in via proton symport, reversible
   Cytosine [extracellular] + H+ [extracellular] <-> H+ [cytoplasm] + Cytosine [cytoplasm]
   Genes: SCO5524 or SCO5579

39. cytidine transport in via proton symport, reversible
   Cytidine [extracellular] + H+ [extracellular] <-> Cytidine [cytoplasm] + H+ [cytoplasm]

40. deoxyadenosine transport in via proton symport
   H+ [extracellular] + Deoxyadenosine [extracellular] -> H+ [cytoplasm] + Deoxyadenosine [cytoplasm]

41. D-alanine transport in via proton symport
   H+ [extracellular] + D-Alanine [extracellular] -> H+ [cytoplasm] + D-Alanine [cytoplasm]
   Genes: XNR_RS21365 or XNR_RS21355 or XNR_RS08865 or XNR_RS21350

42. M-diaminopimelic acid ABC transport
   meso-2,6-Diaminoheptanedioate [extracellular] + H2O [cytoplasm] + ATP [cytoplasm] -> meso-2,6-Diaminoheptanedioate [cytoplasm] + H+ [cytoplasm] + Phosphate [cytoplasm] + ADP [cytoplasm]

43. deoxycytidine transport in via proton symport
   Deoxycytidine [extracellular] + H+ [extracellular] -> H+ [cytoplasm] + Deoxycytidine [cytoplasm]

44. 2-dehydro-3-deoxy-D-gluconate transport via proton symport, reversible
   2-Dehydro-3-deoxy-D-gluconate [extracellular] + H+ [extracellular] <-> 2-Dehydro-3-deoxy-D-gluconate [cytoplasm] + H+ [cytoplasm]

45. deoxyguanosine transport in via proton symport
   H+ [extracellular] + Deoxyguanosine [extracellular] -> Deoxyguanosine [cytoplasm] + H+ [cytoplasm]

46. Dihydroxyacetone transport via facilitated diffusion
   Dihydroxyacetone [extracellular] <-> Dihydroxyacetone [cytoplasm]

47. deoxyinosine transport in via proton symport
   H+ [extracellular] + Deoxyinosine [extracellular] -> H+ [cytoplasm] + Deoxyinosine [cytoplasm]

48. D-lactate transport via proton symport
   D-Lactate [extracellular] + H+ [extracellular] <-> D-Lactate [cytoplasm] + H+ [cytoplasm]
   Genes: XNR_RS04125 or XNR_RS09495

49. deoxyribose transport via diffusion
   Deoxyribose [extracellular] <-> Deoxyribose [cytoplasm]

50. deoxyuridine transport in via proton symport
   H+ [extracellular] + Deoxyuridine [extracellular] -> H+ [cytoplasm] + Deoxyuridine [cytoplasm]

51. epimelibiose transport in via symport
   Epimelibiose [extracellular] + H+ [extracellular] -> H+ [cytoplasm] + Epimelibiose [cytoplasm]

52. ethanolamine transport in via proton symport
   Ethanolamine [extracellular] + H+ [extracellular] -> Ethanolamine [cytoplasm] + H+ [cytoplasm]

53. ethanol reversible transport via diffusion
   Ethanol [extracellular] <-> Ethanol [cytoplasm]
   Genes: none (spontaneous)

54. formaldehyde transport via diffusion
   Formaldehyde [extracellular] <-> Formaldehyde [cytoplasm]
   Genes: none (spontaneous)

55. formate transport via diffusion
   Formate [cytoplasm] -> Formate [extracellular]
   Genes: none (spontaneous)

56. D-fructose transport via PEP:Pyr PTS
   Phosphoenolpyruvate [cytoplasm] + D-Fructose [extracellular] -> Pyruvate [cytoplasm] + D-Fructose 1-phosphate [cytoplasm]
   Genes: XNR_RS00150 and XNR_RS27025 and XNR_RS00140 and XNR_RS05065

57. Fumarate transport via proton symport (2 H)
   Fumarate [extracellular] + 2 H+ [extracellular] -> 2 H+ [cytoplasm] + Fumarate [cytoplasm]
   Genes: XNR_RS02345 or XNR_RS17705 or XNR_RS06955

58. D-galactonate transport via proton symport
   H+ [extracellular] + D-Galactonate [extracellular] -> D-Galactonate [cytoplasm] + H+ [cytoplasm]
   Genes: SCO0313

59. 1-alpha-D-Galactosyl-myo-inositol transport in via symport
   1-alpha-D-Galactosyl-myo-inositol [extracellular] + H+ [extracellular] -> H+ [cytoplasm] + 1-alpha-D-Galactosyl-myo-inositol [cytoplasm]

60. galactose transport via sodium symport
   Sodium [extracellular] + D-Galactose [extracellular] -> D-Galactose [cytoplasm] + Sodium [cytoplasm]
   Genes: XNR_RS10315

61. galactosylglycerol transport in via symport
   H+ [extracellular] + Galactosylglycerol [extracellular] -> Galactosylglycerol [cytoplasm] + H+ [cytoplasm]

62. D-gluconate transport via proton symport, reversible
   D-Gluconate [extracellular] + H+ [extracellular] <-> D-Gluconate [cytoplasm] + H+ [cytoplasm]
   Genes: XNR_RS25500 or XNR_RS28700

63. D-glucarate transport via proton symport, reversible
   D-Glucarate [extracellular] + H+ [extracellular] <-> H+ [cytoplasm] + D-Glucarate [cytoplasm]
   Genes: SCO2541

64. D-glucose transport in via proton symport
   H+ [extracellular] + D-Glucose [extracellular] -> H+ [cytoplasm] + D-Glucose [cytoplasm]
   Genes: XNR_RS06095 or XNR_RS00675

65. L-glutamine transport via ABC system, EC 3.6.3.21
   H2O [cytoplasm] + L-Glutamine [extracellular] + ATP [cytoplasm] -> L-Glutamine [cytoplasm] + H+ [cytoplasm] + Phosphate [cytoplasm] + ADP [cytoplasm]
   Genes: XNR_RS05360 and XNR_RS17050 and XNR_RS20010 and XNR_RS10070 and XNR_RS28810 and XNR_RS12260 and XNR_RS25170 and XNR_RS05730 and XNR_RS26215 and XNR_RS12665 and XNR_RS19240 and XNR_RS28755 and XNR_RS07650 and XNR_RS08395 and XNR_RS08950 and XNR_RS05920 and XNR_RS12035 and XNR_RS25830 and XNR_RS20410 and XNR_RS04845 and XNR_RS06685 and XNR_RS09220 and XNR_RS05840 and XNR_RS09900 and XNR_RS04955 and XNR_RS19965 and XNR_RS08425 and XNR_RS02475 and XNR_RS05645 and XNR_RS08600 and XNR_RS25155 and XNR_RS25165 and XNR_RS07645 and XNR_RS07640

66. L-glutamate transport via ABC system, EC 3.6.3.21
   L-Glutamate [extracellular] + H2O [cytoplasm] + ATP [cytoplasm] -> H+ [cytoplasm] + L-Glutamate [cytoplasm] + ADP [cytoplasm] + Phosphate [cytoplasm]
   Genes: XNR_RS05375 and XNR_RS02460 and XNR_RS05370 and XNR_RS02465 and XNR_RS20475 and XNR_RS05365 and XNR_RS02470 and XNR_RS05360 and XNR_RS17050 and XNR_RS10070 and XNR_RS21140 and XNR_RS28810 and XNR_RS12260 and XNR_RS25170 and XNR_RS26215 and XNR_RS19240 and XNR_RS24130 and XNR_RS07650 and XNR_RS03815 and XNR_RS08950 and XNR_RS19685 and XNR_RS05920 and XNR_RS12035 and XNR_RS25830 and XNR_RS20410 and XNR_RS04845 and XNR_RS06685 and XNR_RS09220 and XNR_RS05840 and XNR_RS09900 and XNR_RS04955 and XNR_RS19965 and XNR_RS01840 and XNR_RS02475 and XNR_RS16110 and XNR_RS08600

67. L-glutamate transport via proton symport, reversible
   H+ [extracellular] + L-Glutamate [extracellular] <-> H+ [cytoplasm] + L-Glutamate [cytoplasm]
   Genes: XNR_RS02345 or XNR_RS17705 or XNR_RS06955

68. Glyceraldehyde facilitated diffusion
   D-Glyceraldehyde [extracellular] <-> D-Glyceraldehyde [cytoplasm]
   Genes: SCO1659 or XNR_RS28535

69. Glycine betaine transport via ABC system
   Glycine betaine [extracellular] + H2O [cytoplasm] + ATP [cytoplasm] -> ADP [cytoplasm] + H+ [cytoplasm] + Phosphate [cytoplasm] + Glycine betaine [cytoplasm]
   Genes: (XNR_RS08945 and XNR_RS05360 and XNR_RS22595 and XNR_RS17050 and XNR_RS28810 and XNR_RS12260 and XNR_RS26215 and XNR_RS12665 and XNR_RS19240 and XNR_RS07650 and XNR_RS08395 and XNR_RS08950 and XNR_RS01170 and XNR_RS05920 and XNR_RS25830 and XNR_RS04845 and XNR_RS09220 and XNR_RS03540 and XNR_RS05840 and XNR_RS04630 and XNR_RS02475 and XNR_RS16110 and XNR_RS08600 and XNR_RS08955 and XNR_RS08960) or (XNR_RS05360 and XNR_RS17050 and XNR_RS28810 and XNR_RS12260 and XNR_RS25170 and XNR_RS26215 and XNR_RS12665 and XNR_RS19240 and XNR_RS07650 and XNR_RS08395 and XNR_RS08950 and XNR_RS01170 and XNR_RS05920 and XNR_RS25830 and XNR_RS06685 and XNR_RS05840 and XNR_RS11590 and XNR_RS02475 and XNR_RS16110 and XNR_RS08600 and XNR_RS17055 and XNR_RS28795 and XNR_RS17060 and XNR_RS28800 and SCO6065)

70. Glycine betaine transport via proton symport
   H+ [extracellular] + Glycine betaine [extracellular] -> H+ [cytoplasm] + Glycine betaine [cytoplasm]
   Genes: XNR_RS08805 or XNR_RS06780 or XNR_RS06445 or XNR_RS00250 or XNR_RS15770 or XNR_RS01055 or XNR_RS08805 or XNR_RS06780 or XNR_RS06445 or XNR_RS00250 or XNR_RS15770 or XNR_RS01055

71. D-glycerate transport via proton symport, reversible
   (R)-Glycerate [extracellular] + H+ [extracellular] <-> H+ [cytoplasm] + (R)-Glycerate [cytoplasm]
   Genes: SCO2541

72. glycolate transport via proton symport (irreversible)
   Glycolate [extracellular] + H+ [extracellular] -> Glycolate [cytoplasm] + H+ [cytoplasm]
   Genes: XNR_RS04125 or XNR_RS09495

73. glycolate transport via sodium symport
   Sodium [extracellular] + Glycolate [extracellular] -> Glycolate [cytoplasm] + Sodium [cytoplasm]
   Genes: XNR_RS24755 or XNR_RS05135 or XNR_RS28005

74. glycerol transport via channel
   Glycerol [cytoplasm] <-> Glycerol [extracellular]
   Genes: SCO1659 or XNR_RS28535

75. glycine reversible transport via proton symport
   Glycine [extracellular] + H+ [extracellular] <-> Glycine [cytoplasm] + H+ [cytoplasm]
   Genes: XNR_RS21365 or XNR_RS21355 or XNR_RS08865 or XNR_RS21350

76. glycine transport in via sodium symport
   Glycine [extracellular] + Sodium [extracellular] -> Glycine [cytoplasm] + Sodium [cytoplasm]
   Genes: XNR_RS01980

77. guanosine transport in via proton symport
   H+ [extracellular] + Guanosine [extracellular] -> H+ [cytoplasm] + Guanosine [cytoplasm]

78. Guanine transport via diffusion
   Guanine [extracellular] <-> Guanine [cytoplasm]

79. guanine transport in via proton symport
   Guanine [extracellular] + H+ [extracellular] -> H+ [cytoplasm] + Guanine [cytoplasm]
   Genes: XNR_RS04755 or XNR_RS03110 or XNR_RS00510

80. hydrogen peroxide transport via diffusion
   Hydrogen peroxide [extracellular] <-> Hydrogen peroxide [cytoplasm]
   Genes: none (spontaneous)

81. H2O transport via diffusion
   H2O [extracellular] <-> H2O [cytoplasm]
   Genes: none (spontaneous)

82. h2s transport
   Hydrogen sulfide [extracellular] <-> Hydrogen sulfide [cytoplasm]
   Genes: none (spontaneous)

83. L-histidine reversible transport via proton symport
   H+ [extracellular] + L-Histidine [extracellular] <-> L-Histidine [cytoplasm] + H+ [cytoplasm]
   Genes: XNR_RS21365 or XNR_RS21355 or XNR_RS08865 or XNR_RS21350

84. L-homoserineserine efflux via proton symport
   L-Homoserine [cytoplasm] + H+ [extracellular] -> H+ [cytoplasm] + L-Homoserine [extracellular]
   Genes: XNR_RS11325

85. L-idonate transport via proton symport, reversible, EC 3.6.3
   L-Idonate [extracellular] + H+ [extracellular] <-> H+ [cytoplasm] + L-Idonate [cytoplasm]
   Genes: XNR_RS25500 or XNR_RS28700

86. L-isoleucine transport via ABC system
   H2O [cytoplasm] + ATP [cytoplasm] + L-Isoleucine [extracellular] -> H+ [cytoplasm] + Phosphate [cytoplasm] + L-Isoleucine [cytoplasm] + ADP [cytoplasm]
   Genes: (SCO0706 and SCO0707 and SCO0708 and XNR_RS08335 and XNR_RS29120 and XNR_RS24130 and XNR_RS04785 and XNR_RS19685 and XNR_RS24125 and XNR_RS29115 and XNR_RS24125 and XNR_RS04790) or (XNR_RS24145 and XNR_RS24140 and XNR_RS24135 and XNR_RS05360 and XNR_RS08335 and XNR_RS26215 and XNR_RS24130 and XNR_RS04785 and XNR_RS07650 and XNR_RS03815 and XNR_RS11220 and XNR_RS02475 and XNR_RS24125 and XNR_RS08600 and XNR_RS24130 and XNR_RS29115 and XNR_RS24125 and XNR_RS04790) or (XNR_RS29120 and XNR_RS26215 and XNR_RS24130 and XNR_RS04785 and XNR_RS03815 and XNR_RS02475 and XNR_RS24125 and XNR_RS29115 and XNR_RS24125 and XNR_RS04790 and SCO7183 and SCO7184 and SCO7185)